Miscellaneous in Brochothrix thermosphacta DSM 20171 = FSL F6-1036
Subsystem of AGORA 1.03 Brochothrix thermosphacta DSM 20171 = FSL F6-1036, a genome-scale metabolic model of Brochothrix thermosphacta DSM 20171 = FSL F6-1036. It holds 3 reactions and 2 genes.

1. Carboxylic Acid Dissociation (H2CO3D)
   carbon dioxide + Water <-> proton + Bicarbonate  (cytosol)
   Genes: g.240107.CDS.278

2. Inorganic Triphosphatase (PPA2), EC 3.6.1.25
   Water + triphosphate(5-) -> proton + hydrogenphosphate + Diphosphate  (cytosol)

3. Peroxidase (Multiple Substrates) (PRDX), EC 1.11.1.21, 1.11.1.6, 1.11.1.7
   Hydrogen peroxide + methanol -> formaldehyde + 2 Water  (cytosol)
   Genes: g.240107.CDS.926